One subsystem of Alcanivorax-pacificus (paromita98/RECONSTRUCTION-OF-GENOME-SCALE-METABOLIC-MODEL), a genome-scale metabolic model of Isoalcanivorax pacificus: 10 reactions and 10 genes.

1. ATP:L-aspartate 4-phosphotransferase, EC 2.7.2.4
   ATP + L-Aspartate <=> ADP + 4-Phospho-L-aspartate  (cytosol)
   Genes: NZ_CP004387_1_2537036_2535843
   KEGG R00480; MetaNetX MNXR96085

2. L-Aspartate-4-semialdehyde:NADP+ oxidoreductase (phosphorylating), EC 1.2.1.11
   Phosphate + NADP + L-Aspartate4-semialdehyde <=> H+ + NADPH + 4-Phospho-L-aspartate  (cytosol)
   Genes: NZ_CP004387_1_1828612_1829712
   KEGG R02291; MetaNetX MNXR96039

3. L-Aspartate-4-semialdehyde hydro-lyase (adding pyruvate and cyclizing), EC 4.3.3.7, 4.2.1.52
   Pyruvate + L-Aspartate4-semialdehyde => H2O + H+ + (2S,4S)-4-Hydroxy-2,3,4,5-tetrahydrodipicolinate  (cytosol)
   Genes: NZ_CP004387_1_1436369_1437235

4. 2,3,4,5-Tetrahydrodipicolinate:NAD+ oxidoreductase, EC 1.17.1.8, 1.3.1.26
   H+ + NADH + (2S,4S)-4-Hydroxy-2,3,4,5-tetrahydrodipicolinate => H2O + NAD + tetrahydrodipicolinate  (cytosol)
   Genes: NZ_CP004387_1_3715944_3715150

5. Succinyl-CoA:2,3,4,5-tetrahydropyridine-2,6-dicarboxylate N-succinyltransferase, EC 2.3.1.117
   H2O + Succinyl-CoA + tetrahydrodipicolinate => CoA + N-Succinyl-L-2-amino-6-oxopimelate  (cytosol)
   Genes: NZ_CP004387_1_203318_204157
   KEGG R04365; MetaNetX MNXR104806

6. N-Succinyl-L-2,6-diaminoheptanedioate:2-oxoglutarate amino-transferase, EC 2.6.1.17
   2-Oxoglutarate + N-Succinyl-L-2,6-diaminopimelate <=> L-Glutamate + N-Succinyl-L-2-amino-6-oxopimelate  (cytosol)
   Genes: NZ_CP004387_1_1332490_1331315 or NZ_CP004387_1_770591_769383
   KEGG R04475; MetaNetX MNXR104301

7. 2,3,4,5-Tetrahydrodipicolinate:NADP+ oxidoreductase, EC 1.17.1.8, 1.3.1.26
   H+ + NADPH + (2S,4S)-4-Hydroxy-2,3,4,5-tetrahydrodipicolinate => H2O + NADP + tetrahydrodipicolinate  (cytosol)
   Genes: NZ_CP004387_1_3715944_3715150

8. N-Succinyl-LL-2,6-diaminoheptanedioate amidohydrolase, EC 3.5.1.18
   H2O + N-Succinyl-L-2,6-diaminopimelate => Succinate + LL-2,6-Diaminopimelate  (cytosol)
   Genes: NZ_CP004387_1_2754797_2755906
   KEGG R02734; MetaNetX MNXR104300

9. LL-2,6-Diaminoheptanedioate 2-epimerase, EC 5.1.1.7
   LL-2,6-Diaminopimelate <=> meso-2,6-Diaminopimelate  (cytosol)
   Genes: NZ_CP004387_1_253137_252307
   KEGG R02735; MetaNetX MNXR97143

10. meso-2,6-diaminoheptanedioate carboxy-lyase (L-lysine-forming), EC 4.1.1.20
   H+ + meso-2,6-Diaminopimelate => CO2 + L-Lysine  (cytosol)
   Genes: NZ_CP004387_1_263042_261804
   KEGG R00451; MetaNetX MNXR97141

Genes: NZ_CP004387_1_263042_261804, NZ_CP004387_1_2537036_2535843, NZ_CP004387_1_1828612_1829712, NZ_CP004387_1_1436369_1437235, NZ_CP004387_1_2754797_2755906, NZ_CP004387_1_253137_252307, NZ_CP004387_1_3715944_3715150, NZ_CP004387_1_203318_204157, NZ_CP004387_1_1332490_1331315, NZ_CP004387_1_770591_769383

Subsystem: L-lysine biosynthesis I